Phenylalanine, tyrosine and tryptophan biosynthesis in an organism or community that the file does not name
Subsystem of Bacteroides_carvme_arul (Aruldoss-Immanuel/Community_model), a genome-scale metabolic model of an organism or community that the file does not name. It holds 5 reactions and 6 genes.
The model file names no subsystems; reactions are grouped by the subsystem or pathway that their identifiers have in BiGG, VMH, KEGG or MetaCyc, so a group may be only a fragment of its pathway.

1. Anthranilate synthase 2, EC 4.1.3.27
   Chorismate + Ammonium → Anthranilate + H2O + H+ + Pyruvate  (cytosol)
   Genes: QMW87579_1 or (QMW87578_1 and QMW87579_1) or (QMW87578_1 and QMW87797_1)

2. L-Arogenate hydro-lyase, EC 4.2.1.51, 4.2.1.91
   L-Arogenate → CO2 + H2O + L-Phenylalanine  (cytosol)
   Genes: QMW86298_1

3. O2XOADOX
   2 Oxoadipate + Coenzyme A + 5 H+ + Nicotinamide adenine dinucleotide ⇌ CO2 + Glutaryl-CoA + Nicotinamide adenine dinucleotide - reduced  (cytosol)
   Genes: QMW85594_1 and QMW87366_1

4. QSDH
   Pyrroloquinoline-quinone + Shikimate ⇌ 3-Dehydroshikimate + Reduced pyrroloquinoline-quinone  (cytosol)

5. SKDH_1
   3-Dehydroshikimate + H+ + Nicotinamide adenine dinucleotide - reduced → Nicotinamide adenine dinucleotide + Shikimate  (cytosol)